Alternate Carbon Metabolism in an organism or community that the file does not name
Subsystem of ModelinRefCondition_thf_c (bgoli/cbmpy-dev), a genome-scale metabolic model of an organism or community that the file does not name. It holds 19 reactions.
The model file names no subsystems; reactions are grouped by the subsystem or pathway that their identifiers have in BiGG, VMH, KEGG or MetaCyc, so a group may be only a fragment of its pathway.

reaction | equation | compartment | EC | gene rule | PMID
UDPglucose--hexose-1-phosphate uridylyltransferase | alpha-D-Galactose 1-phosphate + UDPglucose <=> UDPgalactose + D-Glucose 1-phosphate | cytosol | 2.7.7.12 | - | -
phosphoglucomutase | D-Glucose 1-phosphate <=> D-Glucose 6-phosphate | cytosol | 5.4.2.2, 5.4.2.5, 5.4.2.8 | - | -
UDPglucose 4-epimerase | UDPglucose <=> UDPgalactose | cytosol | 5.1.3.2 | - | -
lacaldehyde reductase (S-propane-1,2-diol forming) | H+ + NADH + L-Lactaldehyde <=> NAD+ + (S)-Propane-1,2-diol | cytosol | 1.1.1.77 | - | -
D-fructokinase // D-fructose(D-mannose)kinase // fructokinase // fructokinase (phosphorylating) | ATP + D-Fructose => ADP + H+ + D-Fructose 6-phosphate | cytosol | 2.7.1.1, 2.7.1.4 | - | -
mannose-6-phosphate isomerase | D-Mannose 6-phosphate <=> D-Fructose 6-phosphate | cytosol | 5.3.1.8 | - | -
phosphopentomutase | alpha-D-Ribose 1-phosphate <=> alpha-D-Ribose 5-phosphate | cytosol | 5.4.2, 5.4.2.2, 5.4.2.7 | - | -
Phosphoglycolate phosphatase | H2O + 2-Phosphoglycolate => Phosphate + Glycolate | cytosol | 3.1.3.18 | - | -
phosphomannomutase | D-Mannose 1-phosphate <=> D-Mannose 6-phosphate | cytosol | 5.4.2.8 | - | -
Deoxyribokinase | ATP + Deoxyribose => ADP + H+ + 2-Deoxy-D-ribose 5-phosphate | cytosol | 2.7.1.15 | - | -
deoxyribose-phosphate aldolase | 2-Deoxy-D-ribose 5-phosphate => Acetaldehyde + Glyceraldehyde 3-phosphate | cytosol | 4.1.2.4 | - | -
alcohol dehydrogenase (glycerol) | H+ + NADH + D-Glyceraldehyde <=> NAD+ + Glycerol | cytosol | 1.1.1.21, 1.1.1.72 | - | -
Glycerol dehydrogenase | NAD+ + Glycerol => H+ + NADH + Dihydroxyacetone | cytosol | 1.1.1.6 | - | -
glycerol kinase | ATP + Glycerol => ADP + H+ + Glycerol 3-phosphate | cytosol | 2.7.1.30 | - | -
glycerol-3-phosphate dehydrogenase (NAD) | NAD+ + Glycerol 3-phosphate <=> H+ + NADH + Dihydroxyacetone phosphate | cytosol | 1.1.1.94 | - | -
Phosphofructokinase (2) | ATP + D-Tagatose 6-phosphate => ADP + H+ + D-Tagatose 1,6-biphosphate | cytosol | 2.7.1.11, 2.7.1.144, 2.7.1.56 | - | -
Cytidine hydrolase | H2O + Cytidine => Cytosine + D-Ribose | cytosol | 3.2.2.3, 3.2.2.8 | - | -
ribokinase | ATP + D-Ribose => ADP + H+ + alpha-D-Ribose 5-phosphate | cytosol | 2.7.1.15 | - | -
tartronate semialdehyde reductase | H+ + NADH + 2-Hydroxy-3-oxopropanoate <=> NAD+ + (R)-Glycerate | cytosol | 1.1.1, 1.1.1.60 | - | -